Teichoic and lipoteichoic acids biosynthesis in an organism or community that the file does not name
Subsystem of MEintmetabat2297Balanced (celawson87/reverseEcology), a genome-scale metabolic model of an organism or community that the file does not name. It holds 11 reactions and 2 genes.

- Isopentadecanoyllipoteichoic acid (n=24), linked, unsubstituted + 24 UDP-glucose <-> Isopentadecanoyllipoteichoic acid (n=24), linked, glucose substituted + 24 UDP in the cytoplasm. isopentadecanoyl-lipoteichoic acid synthesis (n=24), linked, glucose substituted (EC 2.4.1.52), encoded by kb|g.236106.CDS.563.
- 45 UDP-glucose + Prenol-45n teichoic acid <-> 45 UDP + Prenol-45n teichoic acid-glucose substituted in the cytoplasm. Poly(glycerol-phosphate) alpha-glucosyltransferase (EC 2.4.1.52), encoded by kb|g.236106.CDS.563.
- 24 UDP-glucose + Anteisoheptadecanoyllipoteichoic acid (n=24), linked, unsubstituted <-> 24 UDP + Anteisoheptadecanoyllipoteichoic acid (n=24), linked, glucose substituted in the cytoplasm. anteisoheptadecanoyl-lipoteichoic acid synthesis (n=24), linked, glucose substituted (EC 2.4.1.52), encoded by kb|g.236106.CDS.563.
- 24 UDP-glucose + Anteisopentadecanoyllipoteichoic acid (n=24), linked, unsubstituted <-> 24 UDP + Anteisopentadecanoyllipoteichoic acid (n=24), linked, glucose substituted in the cytoplasm. anteisopentadecanoyl-lipoteichoic acid synthesis (n=24), linked, glucose substituted (EC 2.4.1.52), encoded by kb|g.236106.CDS.563.
- H2O + Bactoprenyl diphosphate -> H+ + Phosphate + Undecaprenylphosphate in the cytoplasm. Undecaprenyl-diphosphate phosphohydrolase (EC 3.6.1.27), encoded by kb|g.236106.CDS.443.
- 24 UDP-glucose + Palmitoyllipoteichoic acid (n=24), linked, unsubstituted <-> 24 UDP + Palmitoyllipoteichoic acid (n=24), linked, glucose substituted in the cytoplasm. palmitoyl-lipoteichoic acid synthesis (n=24), linked, glucose substituted (EC 2.4.1.52), encoded by kb|g.236106.CDS.563.
- 24 UDP-glucose + Isohexadecanoyllipoteichoic acid (n=24), linked, unsubstituted <-> 24 UDP + Isohexadecanoyllipoteichoic acid (n=24), linked, glucose substituted in the cytoplasm. isohexadecanoyl-lipoteichoic acid synthesis (n=24), linked, glucose substituted (EC 2.4.1.52), encoded by kb|g.236106.CDS.563.
- 24 UDP-glucose + Isotetradecanoyllipoteichoic acid (n=24), linked, unsubstituted <-> 24 UDP + Isotetradecanoyllipoteichoic acid (n=24), linked, glucose substituted in the cytoplasm. isotetradecanoyl-lipoteichoic acid synthesis (n=24), linked, glucose substituted (EC 2.4.1.52), encoded by kb|g.236106.CDS.563.
- 24 UDP-glucose + Myristoyllipoteichoic acid (n=24), linked, unsubstituted <-> 24 UDP + Myristoyllipoteichoic acid (n=24), linked, glucose substituted in the cytoplasm. myristoyl-lipoteichoic acid synthesis (n=24), linked, glucose substituted (EC 2.4.1.52), encoded by kb|g.236106.CDS.563.
- 24 UDP-glucose + Stearoyllipoteichoic acid (n=24), linked, unsubstituted <-> 24 UDP + Stearoyllipoteichoic acid (n=24), linked, glucose substituted in the cytoplasm. stearoyl-lipoteichoic acid synthesis (n=24), linked, glucose substituted (EC 2.4.1.52), encoded by kb|g.236106.CDS.563.
- 24 UDP-glucose + Isoheptadecanoyllipoteichoic acid (n=24), linked, unsubstituted <-> 24 UDP + Isoheptadecanoyllipoteichoic acid (n=24), linked, glucose substituted in the cytoplasm. isoheptadecanoyl-lipoteichoic acid synthesis (n=24), linked, glucose substituted (EC 2.4.1.52), encoded by kb|g.236106.CDS.563.

Genes: kb|g.236106.CDS.563, kb|g.236106.CDS.443